MegaModel for ASV00044;seqs=695095;samples=947 from 1 members (ModelSEED/MicrobiomeNotebooks): Nucleotide Salvage Pathway
Organism: Ruminococcus sp. 5_1_39BFAA
50 reactions and 34 genes.
The model file names no subsystems; reactions are grouped by the subsystem or pathway that their identifiers have in BiGG, VMH, KEGG or MetaCyc, so a group may be only a fragment of its pathway.

- AMP + ATP ⇌ 2 ADP in the cytosol. Adenylate Kinase (EC 2.7.4.3), encoded by 457412.4.2821_17.peg.
- AMP + GTP ⇌ GDP + ADP in the cytosol. Adentylate Kinase (GTP) (EC 2.7.4.10, 2.7.4.4), encoded by 457412.4.2821_17.peg.
- ATP + CMP ⇌ ADP + CDP in the cytosol. Cytidylate Kinase (CMP) (EC 2.7.4.14, 2.7.4.25), encoded by 457412.4.peg.119 or 457412.4.peg.2354 or 457412.4.peg.2446 or 457412.4.peg.2472 or 457412.4.peg.2516 or 457412.4.peg.2954 or 457412.4.peg.3002 or 457412.4.peg.811 or 457412.4.peg.978.
- dCMP + ATP ⇌ ADP + dCDP in the cytosol. Cytidylate Kinase (dCMP) (EC 2.7.4.13, 2.7.4.14, 2.7.4.25), encoded by 457412.4.peg.119 or 457412.4.peg.2354 or 457412.4.peg.2446 or 457412.4.peg.2472 or 457412.4.peg.2516 or 457412.4.peg.2954 or 457412.4.peg.3002 or 457412.4.peg.811 or 457412.4.peg.978.
- dGMP + ATP ⇌ ADP + dGDP in the cytosol. Deoxyguanylate Kinase (dGMP:ATP) (EC 2.7.4.12, 2.7.4.13, 2.7.4.8), encoded by 457412.4.peg.1028.
- ATP + H+ + Nicotinate D-ribonucleotide → Deamino-NAD+ + Diphosphate in the cytosol. Nicotinate-Nucleotide Adenylyltransferase (EC 2.7.7.1, 2.7.7.18), encoded by 457412.4.798.peg.
- dCMP + H2O → Deoxycytidine + phosphate in the cytosol. 5-Nucleotidase (dCMP) (EC 3.1.3.5, 3.1.3.89), encoded by 457412.4.peg.2874.
- Deoxycytidine + H2O + H+ → Deoxyuridine + Ammonium in the cytosol. Deoxycytidine Deaminase (EC 3.5.4.5), encoded by 457412.4.peg.3439.
- Deoxyuridine + phosphate ⇌ 2-Deoxy-D-ribose 1-phosphate + uracil in the cytosol. Deoxyuridine Phosphorylase (EC 2.4.2.1, 2.4.2.2, 2.4.2.3, 2.4.2.4), encoded by 457412.4.peg.2140.
- 2-deoxyadenosine + phosphate ⇌ 2-Deoxy-D-ribose 1-phosphate + Adenine in the cytosol. Purine-Nucleoside Phosphorylase (Deoxyadenosine) (EC 2.4.2.1), encoded by 457412.4.peg.2140.
- Deoxyguanosine + phosphate ⇌ 2-Deoxy-D-ribose 1-phosphate + Guanine in the cytosol. Purine-Nucleoside Phosphorylase (Deoxyguanosine) (EC 2.4.2.1, 2.4.2.4), encoded by 457412.4.peg.2140.
- Deoxyinosine + phosphate ⇌ 2-Deoxy-D-ribose 1-phosphate + Hypoxanthine in the cytosol. Purine-Nucleoside Phosphorylase (Deoxyinosine) (EC 2.4.2.1, 2.4.2.4), encoded by 457412.4.peg.2140.
- H2O + Hypoxanthine + NAD+ → H+ + NADH + Xanthine in the cytosol. hypoxanthine dehydrogenase (EC 1.17.1.4), encoded by 457412.4.peg.3305 or (457412.4.peg.72 and 457412.4.peg.73 and 457412.4.peg.74 and 457412.4.peg.76).
- phosphate + xanthosine ⇌ alpha-D-Ribose 1-phosphate + Xanthine in the cytosol. Purine-Nucleoside Phosphorylase (Xanthosine) (EC 2.4.2.-, 2.4.2.1), encoded by 457412.4.peg.2140.
- Adenosine + phosphate ⇌ Adenine + alpha-D-Ribose 1-phosphate in the cytosol. Purine-Nucleoside Phosphorylase (Adenosine) (EC 2.4.2.1), encoded by 457412.4.peg.2140.
- Adenine + H2O + H+ → Hypoxanthine + Ammonium in the cytosol. adenine deaminase (EC 3.5.4.2), encoded by 457412.4.peg.1666.
- Hypoxanthine + 5-Phospho-alpha-D-ribose 1-diphosphate → IMP + Diphosphate in the cytosol. Hypoxanthine Phosphoribosyltransferase (Hypoxanthine) (EC 2.4.2.8), encoded by 457412.4.peg.3230.
- H2O + IMP → Inosine + phosphate in the cytosol. 5-Nucleotidase (IMP) (EC 3.1.3.5, 3.1.3.99), encoded by 457412.4.peg.2874.
- Inosine + phosphate ⇌ Hypoxanthine + alpha-D-Ribose 1-phosphate in the cytosol. Purine-Nucleoside Phosphorylase (Inosine) (EC 2.4.2.1, 2.4.2.15), encoded by 457412.4.peg.2140.
- Guanosine + phosphate ⇌ Guanine + alpha-D-Ribose 1-phosphate in the cytosol. Purine-Nucleoside Phosphorylase (Guanosine) (EC 2.4.2.1, 2.4.2.15), encoded by 457412.4.peg.2140.
- Guanine + H2O + H+ → Xanthine + Ammonium in the cytosol. Guanine Deaminase (EC 3.5.4.3), encoded by 457412.4.peg.2136.
- 5-Phospho-alpha-D-ribose 1-diphosphate + Xanthine → Diphosphate + Xanthosine 5-phosphate in the cytosol. xanthine phosphoribosyltransferase (EC 2.4.2.22, 2.4.2.8), encoded by 457412.4.2836.peg.
- H2O + Xanthosine 5-phosphate → xanthosine + phosphate in the cytosol. 5-Nucleotidase (XMP) (EC 3.1.3.5), encoded by 457412.4.peg.2874.
- Guanine + 5-Phospho-alpha-D-ribose 1-diphosphate → GMP + Diphosphate in the cytosol. Guanine Phosphoribosyltransferase (EC 2.4.2.22, 2.4.2.7, 2.4.2.8), encoded by 457412.4.peg.3230.
- ATP + GMP ⇌ ADP + GDP in the cytosol. Guanylate Kinase (GMP:ATP) (EC 2.7.4.8), encoded by 457412.4.peg.1028.
- GMP + H2O → Guanosine + phosphate in the cytosol. 5-Nucleotidase (GMP) (EC 3.1.3.5), encoded by 457412.4.peg.2874.
- phosphate + Uridine ⇌ alpha-D-Ribose 1-phosphate + uracil in the cytosol. Pyrimidine-Nucleoside Phosphorylase (Uracil) (EC 2.4.2.2, 2.4.2.3), encoded by 457412.4.peg.3440.
- 5-Phospho-alpha-D-ribose 1-diphosphate + uracil → Diphosphate + UMP in the cytosol. uracil phosphoribosyltransferase (EC 2.4.2.9), encoded by 457412.4.peg.1545.
- H2O + UMP → phosphate + Uridine in the cytosol. 5-Nucleotidase (UMP) (EC 3.1.3.5), encoded by 457412.4.peg.2874.
- ATP + Uridine → ADP + H+ + UMP in the cytosol. Uridine Kinase (ATP:Uridine) (EC 2.7.1.213, 2.7.1.48), encoded by 457412.4.peg.2936.
- ATP + UMP ⇌ ADP + UDP in the cytosol. UMP Kinase (EC 2.7.4.14, 2.7.4.22, 2.7.4.4), encoded by 457412.4.peg.2952.
- GTP + Uridine → GDP + H+ + UMP in the cytosol. uridine kinase (GTP:Uridine) (EC 2.7.1.48), encoded by 457412.4.peg.2936.
- 5-Phospho-alpha-D-ribose 1-diphosphate + Adenine → AMP + Diphosphate in the cytosol. Adenine Phosphoribosyltransferase (EC 2.4.2.7, 2.4.2.8), encoded by 457412.4.peg.413.
- CMP + H2O → Cytidine + phosphate in the cytosol. 5-Nucleotidase (CMP) (EC 3.1.3.5, 3.1.3.91), encoded by 457412.4.peg.2874.
- Cytidine + H2O + H+ → Uridine + Ammonium in the cytosol. Cytidine Deaminase (EC 3.5.4.5), encoded by 457412.4.peg.3439.
- ATP + Cytidine → ADP + CMP + H+ in the cytosol. ATPcytidine 5-Phosphotransferase (EC 2.7.1.213, 2.7.1.48), encoded by 457412.4.peg.2936.
- Cytidine + GTP → CMP + GDP + H+ in the cytosol. cytidine kinase (GTP) (EC 2.7.1.213, 2.7.1.48), encoded by 457412.4.peg.2936.
- dAMP(2-) + H2O → 2-deoxyadenosine + phosphate in the cytosol. 5-Nucleotidase (dAMP) (EC 3.1.3.5, 3.1.3.89), encoded by 457412.4.peg.2874.
- AMP + H2O → Adenosine + phosphate in the cytosol. 5-Nucleotidase (AMP) (EC 3.1.3.5), encoded by 457412.4.peg.2874.
- dGMP + H2O → Deoxyguanosine + phosphate in the cytosol. 5-Nucleotidase (dGMP) (EC 3.1.3.5, 3.1.3.89), encoded by 457412.4.peg.2874.
- ATP + Reduced thioredoxin → dATP + H2O + Oxidized thioredoxin in the cytosol. ribonucleoside-triphosphate reductase (ATP) (EC 1.17.4.2), encoded by 457412.4.peg.2296 or 457412.4.peg.2317.
- GTP + Reduced thioredoxin → dGTP + H2O + Oxidized thioredoxin in the cytosol. ribonucleoside-triphosphate reductase (GTP) (EC 1.17.4.2), encoded by 457412.4.peg.2296 or 457412.4.peg.2317.
- dGTP + H2O → Deoxyguanosine + triphosphate(5-) in the cytosol. Nucleoside triphosphate tripolyhydrolase (EC 3.1.5.1), encoded by 457412.4.peg.2941.
- CTP + Reduced thioredoxin → dCTP + H2O + Oxidized thioredoxin in the cytosol. ribonucleoside-triphosphate reductase (CTP) (EC 1.17.4.2), encoded by 457412.4.peg.2296 or 457412.4.peg.2317.
- Reduced thioredoxin + UTP → dUTP + H2O + Oxidized thioredoxin in the cytosol. ribonucleoside-triphosphate reductase (UTP) (EC 1.17.4.2), encoded by 457412.4.peg.2296 or 457412.4.peg.2317.
- dUTP + H2O → dUMP + H+ + Diphosphate in the cytosol. DUTP Diphosphatase (EC 3.6.1.-, 3.6.1.23, 3.6.1.9), encoded by 457412.4.peg.3023.
- dUMP + H2O → Deoxyuridine + phosphate in the cytosol. 5-Nucleotidase (dUMP) (EC 3.1.3.5, 3.1.3.89), encoded by 457412.4.peg.2874.
- dUMP + 5,10-Methylenetetrahydrofolate → 7,8-Dihydrofolate + dTMP in the cytosol. Thymidylate Synthase (EC 2.1.1.45), encoded by 457412.4.1709_20.peg.
- dTMP + ATP → ADP + dTDP in the cytosol. DTMP Kinase (EC 2.7.4.12, 2.7.4.13, 2.7.4.9), no gene assigned.
- dTMP + H2O → Thymidine + phosphate in the cytosol. 5-Nucleotidase (dTMP) (EC 3.1.3.35, 3.1.3.5, 3.1.3.89), encoded by 457412.4.peg.2874.

Genes: 457412.4.peg.1666, 457412.4.2821_17.peg, 457412.4.peg.413, 457412.4.peg.3439, 457412.4.peg.2936, 457412.4.peg.119, 457412.4.peg.2354, 457412.4.peg.2446, 457412.4.peg.2472, 457412.4.peg.2516, 457412.4.peg.2954, 457412.4.peg.3002, 457412.4.peg.811, 457412.4.peg.978, 457412.4.peg.1028, 457412.4.peg.2140, 457412.4.peg.3023, 457412.4.peg.2136, 457412.4.peg.3230, 457412.4.peg.3305, 457412.4.peg.72, 457412.4.peg.73, 457412.4.peg.74, 457412.4.peg.76, 457412.4.798.peg, 457412.4.peg.2874, 457412.4.peg.2941, 457412.4.peg.3440, 457412.4.peg.2296, 457412.4.peg.2317, 457412.4.1709_20.peg, 457412.4.peg.2952, 457412.4.peg.1545, 457412.4.2836.peg